# Pinene, camphor and geraniol degradation - Escherichia coli O127:H6 E2348/69 (EPEC)
KEGG pathway ecg00907
Organism: Escherichia coli O127:H6 E2348/69 (EPEC) (Prokaryotes > Bacteria > Enterobacteria > Escherichia)
The steps and any description are KEGG's general ones. This genome's genes are matched to them by orthology.
Class: Metabolism > Metabolism of terpenoids and polyketides

[Reactions]
* Geraniol => Geranial. Geraniol + NADP+ <=> Geranial + NADPH + H+ (R03581, EC 1.1.1.183). Catalysed by alcohol/geraniol dehydrogenase (NADP+): yjgB (E2348C_4588).
* 7-Methyl-3-oxo-6-octenoyl-CoA => 5-Methylhex-4-enoyl-CoA. 7-Methyl-3-oxo-6-octenoyl-CoA + CoA <=> 5-Methylhex-4-enoyl-CoA + Acetyl-CoA (R08091, EC 2.3.1.16). Catalysed by acetyl-CoA acyltransferase: fadI (E2348C_2481), fadA (E2348C_4157).
* (2E)-5-Methylhexa-2,4-dienoyl-CoA => 3-Hydroxy-5-methylhex-4-enoyl-CoA. (2E)-5-Methylhexa-2,4-dienoyl-CoA + H2O <=> 3-Hydroxy-5-methylhex-4-enoyl-CoA (R08093, EC 4.2.1.17). Catalysed by 3-hydroxyacyl-CoA dehydrogenase / enoyl-CoA hydratase / 3-hydroxybutyryl-CoA epimerase: fadJ (E2348C_2480); 3-hydroxyacyl-CoA dehydrogenase / enoyl-CoA hydratase / 3-hydroxybutyryl-CoA epimerase / enoyl-CoA isomerase: fadB (E2348C_4158).
* 3-Hydroxy-5-methylhex-4-enoyl-CoA => 5-Methyl-3-oxo-4-hexenoyl-CoA. 3-Hydroxy-5-methylhex-4-enoyl-CoA + NAD+ <=> 5-Methyl-3-oxo-4-hexenoyl-CoA + NADH + H+ (R08094, EC 1.1.1.35). Catalysed by 3-hydroxyacyl-CoA dehydrogenase / enoyl-CoA hydratase / 3-hydroxybutyryl-CoA epimerase: fadJ; 3-hydroxyacyl-CoA dehydrogenase / enoyl-CoA hydratase / 3-hydroxybutyryl-CoA epimerase / enoyl-CoA isomerase: fadB.
* 5-Methyl-3-oxo-4-hexenoyl-CoA => 3-Methylcrotonyl-CoA. 5-Methyl-3-oxo-4-hexenoyl-CoA + CoA <=> 3-Methylcrotonyl-CoA + Acetyl-CoA (R08095, EC 2.3.1.16). Catalysed by acetyl-CoA acyltransferase: fadI, fadA.
* cis-2-Methyl-5-isopropylhexa-2,5-dienoyl-CoA => 3-Hydroxy-2,6-dimethyl-5-methylene-heptanoyl-CoA. cis-2-Methyl-5-isopropylhexa-2,5-dienoyl-CoA + H2O <=> 3-Hydroxy-2,6-dimethyl-5-methylene-heptanoyl-CoA (R06411, EC 4.2.1.17). Catalysed by 3-hydroxyacyl-CoA dehydrogenase / enoyl-CoA hydratase / 3-hydroxybutyryl-CoA epimerase: fadJ; 3-hydroxyacyl-CoA dehydrogenase / enoyl-CoA hydratase / 3-hydroxybutyryl-CoA epimerase / enoyl-CoA isomerase: fadB.
* trans-2-Methyl-5-isopropylhexa-2,5-dienoyl-CoA => 3-Hydroxy-2,6-dimethyl-5-methylene-heptanoyl-CoA. trans-2-Methyl-5-isopropylhexa-2,5-dienoyl-CoA + H2O <=> 3-Hydroxy-2,6-dimethyl-5-methylene-heptanoyl-CoA (R06412, EC 4.2.1.17). Catalysed by 3-hydroxyacyl-CoA dehydrogenase / enoyl-CoA hydratase / 3-hydroxybutyryl-CoA epimerase: fadJ; 3-hydroxyacyl-CoA dehydrogenase / enoyl-CoA hydratase / 3-hydroxybutyryl-CoA epimerase / enoyl-CoA isomerase: fadB.
* Nerol => cis-Citral. Nerol + NADP+ <=> cis-Citral + NADPH + H+ (R08083, EC 1.1.1.183). Catalysed by alcohol/geraniol dehydrogenase (NADP+): yjgB.
